Citric Acid Cycle in an organism or community that the file does not name
Subsystem of CP043179 (sDiegoMart/coralme), a genome-scale metabolic model of an organism or community that the file does not name. It holds 7 reactions and 11 genes.
The model file names no subsystems; reactions are grouped by the subsystem or pathway that their identifiers have in BiGG, VMH, KEGG or MetaCyc, so a group may be only a fragment of its pathway.

1. Fumarase (FUM), EC 4.2.1.2
   H2O + Fumarate <-> L-Malate  (cytosol)
   Genes: G_PA14_53220 [FQ342_20725] or G_PA14_56300 [FQ342_18215] or G_PA14_58030 [FQ342_06325]
   Rhea 12460, 12461; KEGG R01082; MetaNetX MNXR99705

2. Malate dehydrogenase (ubiquinone 8 as acceptor) (MDH2), EC 1.1.5.4
   L-Malate + Ubiquinone-8 -> Oxaloacetate + Ubiquinol-8  (cytosol)
   Genes: G_PA14_19470 [FQ342_30455] or G_PA14_61400 [FQ342_16515]
   Rhea 29083, 29084; MetaNetX MNXR101440

3. Citrate synthase (CS), EC 2.3.3.1, 2.3.3.16, 2.3.3.3
   H2O + Acetyl-CoA + Oxaloacetate -> H+ + CoA + Citrate  (cytosol)
   Genes: G_PA14_44070 [FQ342_02270]
   Rhea 16845, 16846; KEGG R00351; MetaNetX MNXR96920

4. Aconitase (half-reaction A, Citrate hydro-lyase) (ACONTa), EC 4.2.1.3, 4.2.1.99
   Citrate <-> H2O + Cis-Aconitate  (cytosol)
   Genes: G_PA14_41470 [FQ342_29410] or G_PA14_44290 [FQ342_01170]
   Rhea 10228, 10229; KEGG R01325; MetaNetX MNXR95386

5. Aconitase (half-reaction B, Isocitrate hydro-lyase) (ACONTb), EC 4.2.1.3, 4.2.1.99
   H2O + Cis-Aconitate <-> Isocitrate  (cytosol)
   Genes: G_PA14_41470 [FQ342_29410] or G_PA14_44290 [FQ342_01170]
   Rhea 22144, 22145; KEGG R01900; MetaNetX MNXR95387

6. Isocitrate dehydrogenase (NADP) (ICDHyr), EC 1.1.1.42
   NADP+ + Isocitrate <-> NADPH + 2-Oxoglutarate + CO2  (cytosol)
   Genes: G_PA14_30180 [FQ342_22940] or G_PA14_30190 [FQ342_22945]
   Rhea 19629, 19630; KEGG R00267; MetaNetX MNXR100781

7. Oxoglutarate dehydrogenase (dihydrolipoamide S-succinyltransferase) (AKGDb), EC 2.3.1.61
   CoA + S Succinyldihydrolipoamide -> Succinyl-CoA + Dihydrolipoamide  (cytosol)
   Genes: G_PA14_44000 [FQ342_02240]
   MetaNetX MNXR95656